ubiquinol-8 biosynthesis (eukaryotic) in Firmicutes bacterium CAG:102
Subsystem of 1262998.0 (lanl/friendlyNets), a genome-scale metabolic model of Firmicutes bacterium CAG:102. It holds 3 reactions.
The model file names no subsystems; reactions are grouped by the subsystem or pathway that their identifiers have in BiGG, VMH, KEGG or MetaCyc, so a group may be only a fragment of its pathway.

reaction | equation | compartment | EC | gene rule | PMID
rxn25474_c0: RXN-9277 | NADPH + O2 + H+ + 3-Octaprenyl-4-hydroxybenzoate -> 3,4-dihydroxy-5-all-trans-octaprenylbenzoate + H2O + NADP | cytosol | 1.14.13.- | - | -
rxn22114_c0: 3-octaprenyl-4,5-dihydroxybenzoate methyltransferase | S-Adenosyl-L-methionine + 3,4-dihydroxy-5-all-trans-octaprenylbenzoate -> S-Adenosyl-homocysteine + H+ + 3-(3,7,11,15,19,23-octamethyltetracosa-2,6,10,14,18,22-hexaenyl) -4-hydroxy-5-methoxy-benzoic acid | cytosol | 2.1.1.114 | - | -
rxn25479_c0: RXN-9283 | 3-(3,7,11,15,19,23-octamethyltetracosa-2,6,10,14,18,22-hexaenyl) -4-hydroxy-5-methoxy-benzoic acid + H+ -> CO2 + 2-Octaprenyl-6-methoxyphenol | cytosol | 4.1.1.- | - | -